Phosphatidylcholine Biosynthesis PC(20:2(11Z,14Z)/14:0) (PW132717)

Organism: Mus musculus
Category: Metabolic
Propagated by homology from PW015492

Description:
Phosphatidylcholines (PC) are a class of phospholipids that incorporate a phosphocholine headgroup into a diacylglycerol backbone. They are the most abundant phospholipid in eukaryotic cell membranes and has both structural and signalling roles. In eukaryotes, there exist two phosphatidylcholine biosynthesis pathways: the Kennedy pathway and the methylation pathway. The Kennedy pathway begins with the direct phosphorylation of free choline into phosphocholine followed by conversion into CDP-choline and subsequently phosphatidylcholine. It is the major synthesis route in animals. The methylation pathway involves the 3 successive methylations of phosphatidylethanolamine to form phosphatidylcholine. The first reaction of the Kennedy pathway involves the cytosol-localized enzyme choline/ethanolamine kinase catalyzing the conversion of choline into phosphocholine. Second, choline-phosphate cytidylyltransferase, localized to the endoplasmic reticulum membrane, catalyzes the conversion of phosphocholine to CDP-choline. Last, choline/ethanolaminephosphotransferase catalyzes phosphatidylcholine biosynthesis from CDP-choline. It requires either magnesium or manganese ions as cofactors. A parallel Kennedy pathway forms phosphatidylethanolamine from ethanolamine - the only difference being a different enzyme, ethanolamine-phosphate cytidylyltransferase, catalyzing the second step. Phosphatidylethanolamine is also synthesized from phosphatidylserine in the mitochondrial membrane by phosphatidylserine decarboxylase. Phosphatidylethanolamine funnels into the methylation pathway in which phosphatidylethanolamine N-methyltransferase (PEMT) then catalyzes three sequential N-methylation steps to convert phosphatidylethanolamine to phosphatidylcholine. PEMT uses S-adenosyl-L-methionine as a methyl donor.

Proteins:
Ethanolamine-phosphate cytidylyltransferase (Pcyt2, Q922E4); Phosphatidylethanolamine N-methyltransferase (Pemt, Q61907); Phosphatidylethanolamine N-methyltransferase (Pemt, Q8R0I1); Choline-phosphate cytidylyltransferase; Choline/ethanolamine kinase; Choline/EthanolaminePhosphoTransferase

Genes in the diagram:
Chka, Cept1

Metabolites:
Adenosine diphosphate; Adenosine triphosphate; Carbon dioxide; CDP-Choline; CDP-ethanolamine; Choline; Cytidine monophosphate; Cytidine triphosphate; DG(20:2(11Z,14Z)/14:0/0:0); Ethanolamine; Hydrogen Ion; O-Phosphoethanolamine; PC(20:2(11Z,14Z)/14:0); PE(20:2(11Z,14Z)/14:0); PE-NMe(20:2(11Z,14Z)/14:0); PE-NMe2(20:2(11Z,14Z)/14:0); Phosphorylcholine; PS(20:2(11Z,14Z)/14:0); Pyrophosphate; S-Adenosylhomocysteine; S-Adenosylmethionine

Reactions among these elements:
1. Ethanolamine + Adenosine triphosphate => O-Phosphoethanolamine + Adenosine diphosphate + Hydrogen Ion; catalyst: Choline/ethanolamine kinase (Chka)
2. Cytidine triphosphate + O-Phosphoethanolamine => Pyrophosphate + CDP-ethanolamine; catalyst: Ethanolamine-phosphate cytidylyltransferase (Pcyt2)
3. CDP-ethanolamine + DG(20:2(11Z,14Z)/14:0/0:0) => Cytidine monophosphate + PE(20:2(11Z,14Z)/14:0); catalyst: Choline/ethanolaminephosphotransferase
4. S-Adenosylmethionine + PE(20:2(11Z,14Z)/14:0) => S-Adenosylhomocysteine + PE-NMe(20:2(11Z,14Z)/14:0); catalyst: Phosphatidylethanolamine N-methyltransferase
5. PE-NMe(20:2(11Z,14Z)/14:0) + S-Adenosylmethionine => PE-NMe2(20:2(11Z,14Z)/14:0) + S-Adenosylhomocysteine; catalyst: Phosphatidylethanolamine N-methyltransferase
6. S-Adenosylmethionine + PE-NMe2(20:2(11Z,14Z)/14:0) => S-Adenosylhomocysteine + PC(20:2(11Z,14Z)/14:0); catalyst: Phosphatidylethanolamine N-methyltransferase
7. Choline + Adenosine triphosphate => Phosphorylcholine + Adenosine diphosphate; catalyst: Choline/ethanolamine kinase (Chka)
8. Phosphorylcholine + Cytidine triphosphate + Hydrogen Ion => CDP-Choline + Pyrophosphate; catalyst: Choline-phosphate cytidylyltransferase (Pcyt1a)
9. CDP-Choline + DG(20:2(11Z,14Z)/14:0/0:0) => Cytidine monophosphate + Hydrogen Ion + PC(20:2(11Z,14Z)/14:0); catalyst: Choline/ethanolaminephosphotransferase
10. PS(20:2(11Z,14Z)/14:0) => PE(20:2(11Z,14Z)/14:0) + Carbon dioxide; catalyst: Phosphatidylserine decarboxylase